Pathway: Ribosome biogenesis in eukaryotes - Acinetobacter baumannii D1279779
KEGG pathway abad03008
Organism: Acinetobacter baumannii D1279779 (Prokaryotes > Bacteria > other Gammaproteobacteria > Acinetobacter)
Derived from the reference map by orthology, which does not show that the pathway is active here.
Class: Genetic Information Processing > Translation

[Genes]
- rnc (ABD1_25060): Ribonuclease III [K03685; EC 3.1.26.3]
- orn (ABD1_05020): oligoribonuclease [K13288; EC 3.1.-.-]
